Alanine, aspartate and glutamate metabolism in Shewanella sp. S7
Subsystem of Shewanella_sp__S7_bc7__testmultiplegenomes_RAST_fbamodel_SEED_model (TheMEMOLab/SalmonMicrobialGenomeAtlas_SMGA), a genome-scale metabolic model of Shewanella sp. S7. It holds 21 reactions and 37 genes.
The model file names no subsystems; reactions are grouped by the subsystem or pathway that their identifiers have in BiGG, VMH, KEGG or MetaCyc, so a group may be only a fragment of its pathway.

1. Succinate-semialdehyde:NADP+ oxidoreductase (rxn00509_c0), EC 1.2.1.16, 1.2.1.79
   H2O + NADP + 4-Oxobutanoate => NADPH + Succinate + 2 H+  (cytosol_0)
   Genes: Shewanella_sp._S7_bc7__testmultiplegenomes.RAST.CDS.3819

2. L-Alanine:glyoxylate aminotransferase (rxn00272_c0), EC 2.6.1.44
   L-Alanine + Glyoxalate <=> Pyruvate + Glycine  (cytosol_0)
   Genes: Shewanella_sp._S7_bc7__testmultiplegenomes.RAST.CDS.2162

3. L-Alanine:2-oxoglutarate aminotransferase (rxn00191_c0), EC 2.6.1.2
   2-Oxoglutarate + L-Alanine <=> Pyruvate + L-Glutamate  (cytosol_0)
   Genes: Shewanella_sp._S7_bc7__testmultiplegenomes.RAST.CDS.197

4. L-Alanine:NAD+ oxidoreductase (deaminating) (rxn00278_c0), EC 1.4.1.1
   H2O + NAD + L-Alanine <=> NADH + NH3 + Pyruvate + H+  (cytosol_0)
   Genes: Shewanella_sp._S7_bc7__testmultiplegenomes.RAST.CDS.266

5. L glutamine D fructose 6 phosphate isomerase deaminating (rxn00555_c0), EC 2.6.1.16
   L-Glutamine + D-fructose-6-phosphate <=> L-Glutamate + D-Glucosamine phosphate  (cytosol_0)
   Genes: Shewanella_sp._S7_bc7__testmultiplegenomes.RAST.CDS.2569

6. L-Glutamate:NAD+ oxidoreductase (deaminating) (rxn00182_c0), EC 1.4.1.2, 1.4.1.3, 1.4.1.4
   H2O + NAD + L-Glutamate <=> NADH + NH3 + 2-Oxoglutarate + H+  (cytosol_0)
   Genes: Shewanella_sp._S7_bc7__testmultiplegenomes.RAST.CDS.533

7. L-Glutamate:NADP+ oxidoreductase (deaminating) (rxn00184_c0), EC 1.4.1.3, 1.4.1.4
   H2O + NADP + L-Glutamate <=> NADPH + NH3 + 2-Oxoglutarate + H+  (cytosol_0)
   Genes: (Shewanella_sp._S7_bc7__testmultiplegenomes.RAST.CDS.2979 or Shewanella_sp._S7_bc7__testmultiplegenomes.RAST.CDS.649 or Shewanella_sp._S7_bc7__testmultiplegenomes.RAST.CDS.1738 or Shewanella_sp._S7_bc7__testmultiplegenomes.RAST.CDS.2322 or Shewanella_sp._S7_bc7__testmultiplegenomes.RAST.CDS.2224 or Shewanella_sp._S7_bc7__testmultiplegenomes.RAST.CDS.2917 or Shewanella_sp._S7_bc7__testmultiplegenomes.RAST.CDS.2879 or Shewanella_sp._S7_bc7__testmultiplegenomes.RAST.CDS.4313 or Shewanella_sp._S7_bc7__testmultiplegenomes.RAST.CDS.3859 or Shewanella_sp._S7_bc7__testmultiplegenomes.RAST.CDS.2223) or Shewanella_sp._S7_bc7__testmultiplegenomes.RAST.CDS.3858

8. L-Aspartate:2-oxoglutarate aminotransferase (rxn00260_c0), EC 2.6.1.1
   2-Oxoglutarate + L-Aspartate <=> L-Glutamate + Oxaloacetate  (cytosol_0)
   Genes: Shewanella_sp._S7_bc7__testmultiplegenomes.RAST.CDS.218 or (Shewanella_sp._S7_bc7__testmultiplegenomes.RAST.CDS.102 or Shewanella_sp._S7_bc7__testmultiplegenomes.RAST.CDS.1601 or Shewanella_sp._S7_bc7__testmultiplegenomes.RAST.CDS.403 or Shewanella_sp._S7_bc7__testmultiplegenomes.RAST.CDS.218)

9. L-Glutamate:ammonia ligase (ADP-forming) (rxn00187_c0), EC 6.3.1.2
   ATP + NH3 + L-Glutamate => ADP + Phosphate + L-Glutamine + H+  (cytosol_0)
   Genes: Shewanella_sp._S7_bc7__testmultiplegenomes.RAST.CDS.2920 or Shewanella_sp._S7_bc7__testmultiplegenomes.RAST.CDS.199

10. L-aspartate:L-glutamine amido-ligase (AMP-forming) (rxn00416_c0), EC 6.3.5.4
   H2O + ATP + L-Aspartate + L-Glutamine => PPi + AMP + L-Glutamate + 2 H+ + L-Asparagine  (cytosol_0)
   Genes: Shewanella_sp._S7_bc7__testmultiplegenomes.RAST.CDS.4370

11. L glutamate 1 carboxy lyase 4 aminobutanoate forming (rxn00194_c0), EC 4.1.1.15
   L-Glutamate + H+ => CO2 + GABA  (cytosol_0)
   Genes: Shewanella_sp._S7_bc7__testmultiplegenomes.RAST.CDS.4226

12. L-Glutamate:NADP+ oxidoreductase (transaminating) (rxn00085_c0), EC 1.4.1.13
   NADP + 2 L-Glutamate <=> NADPH + 2-Oxoglutarate + L-Glutamine + H+  (cytosol_0)
   Genes: (Shewanella_sp._S7_bc7__testmultiplegenomes.RAST.CDS.4313 or Shewanella_sp._S7_bc7__testmultiplegenomes.RAST.CDS.3859 or Shewanella_sp._S7_bc7__testmultiplegenomes.RAST.CDS.2223 or Shewanella_sp._S7_bc7__testmultiplegenomes.RAST.CDS.2322 or Shewanella_sp._S7_bc7__testmultiplegenomes.RAST.CDS.2224 or Shewanella_sp._S7_bc7__testmultiplegenomes.RAST.CDS.1738 or Shewanella_sp._S7_bc7__testmultiplegenomes.RAST.CDS.649 or Shewanella_sp._S7_bc7__testmultiplegenomes.RAST.CDS.2979 or Shewanella_sp._S7_bc7__testmultiplegenomes.RAST.CDS.2879 or Shewanella_sp._S7_bc7__testmultiplegenomes.RAST.CDS.2917) and Shewanella_sp._S7_bc7__testmultiplegenomes.RAST.CDS.3858

13. L-Glutamine amidohydrolase (rxn00189_c0), EC 3.5.1.2, 3.5.1.38, 6.3.5.4
   H2O + L-Glutamine => NH3 + L-Glutamate  (cytosol_0)
   Genes: Shewanella_sp._S7_bc7__testmultiplegenomes.RAST.CDS.1178 or Shewanella_sp._S7_bc7__testmultiplegenomes.RAST.CDS.1548 or Shewanella_sp._S7_bc7__testmultiplegenomes.RAST.CDS.1549

14. L-Asparagine amidohydrolase (rxn00342_c0), EC 3.5.1.1, 3.5.1.38
   H2O + L-Asparagine => NH3 + L-Aspartate  (cytosol_0)
   Genes: Shewanella_sp._S7_bc7__testmultiplegenomes.RAST.CDS.418 or Shewanella_sp._S7_bc7__testmultiplegenomes.RAST.CDS.3200

15. L-Aspartic acid:oxygen oxidoreductase (deaminating) (rxn00262_c0), EC 1.4.3.16, 1.4.3.2
   H2O + O2 + L-Aspartate => NH3 + H2O2 + Oxaloacetate  (cytosol_0)
   Genes: Shewanella_sp._S7_bc7__testmultiplegenomes.RAST.CDS.3876

16. L-Citrulline:L-aspartate ligase (AMP-forming) (rxn01434_c0), EC 6.3.4.5
   ATP + L-Aspartate + Citrulline => PPi + AMP + 2 H+ + L-Argininosuccinate  (cytosol_0)
   Genes: Shewanella_sp._S7_bc7__testmultiplegenomes.RAST.CDS.2267

17. 2 Nomega L argininosuccinate arginine lyase fumarate forming (rxn00802_c0), EC 4.3.2.1
   L-Argininosuccinate <=> L-Arginine + Fumarate  (cytosol_0)
   Genes: Shewanella_sp._S7_bc7__testmultiplegenomes.RAST.CDS.2266

18. L-Aspartate ammonia-lyase (rxn00347_c0), EC 3.5.1.38, 4.3.1.1
   L-Aspartate <=> NH3 + Fumarate  (cytosol_0)
   Genes: Shewanella_sp._S7_bc7__testmultiplegenomes.RAST.CDS.3199

19. Succinate-semialdehyde:NAD+ oxidoreductase (rxn00508_c0), EC 1.2.1.16, 1.2.1.24
   H2O + NAD + 4-Oxobutanoate => NADH + Succinate + 2 H+  (cytosol_0)
   Genes: Shewanella_sp._S7_bc7__testmultiplegenomes.RAST.CDS.1606

20. Carbon dioxide ammonia ligase ADP forming carbamate phosphorylating (rxn00113_c0), EC 6.3.4.16, 6.3.4.16-
   H2O + 2 ATP + CO2 + NH3 => 2 ADP + Phosphate + 3 H+ + Carbamoylphosphate  (cytosol_0)
   Genes: Shewanella_sp._S7_bc7__testmultiplegenomes.RAST.CDS.1269

21. S 1 pyrroline 5 carboxylate NADP plus oxidoreductase (rxn00504_c0), EC 1.5.1.12
   2 H2O + NADP + 1-Pyrroline-5-carboxylate => NADPH + L-Glutamate + H+  (cytosol_0)
   Genes: Shewanella_sp._S7_bc7__testmultiplegenomes.RAST.CDS.1703